LF_bin_16_pep (JianfengLiu1/Biohydrogen_GEMs_iMeta), a genome-scale metabolic model of an organism or community that the file does not name: subsystems with one or two reactions
The model file names no subsystems; reactions are grouped by the subsystem or pathway that their identifiers have in BiGG, VMH, KEGG or MetaCyc, so a group may be only a fragment of its pathway.

Urea cycle and metabolism of amino groups
- 4-Aminobutanal + H2O + NADP+ <=> 4-Aminobutanoate + 2 H+ + NADPH in the cytosol. 4-Aminobutyraldehyde:NAD+ oxidoreductase (EC 1.2.1.3), no gene assigned.

Lysine biosynthesis
- Acetyl-CoA + 2-Oxoglutarate + H2O + 2 H+ <=> CoA + 2 Hydroxybutane 1 2 4 tricarboxylate C7H7O7 in the cytosol. AACT, encoded by LF_bin_16_GM000824.

Secondary transporters
- 4-aminobenzoate-glutamate [extracellular space] + H+ [extracellular space] => 4-aminobenzoate-glutamate [cytosol] + H+ [cytosol]. ABG4t2, no gene assigned.
- H+ [extracellular space] + D-Sorbitol [extracellular space] => H+ [cytosol] + D-Sorbitol [cytosol]. D sorbitol transport in via proton symport, no gene assigned.

Purine metabolism (De novo)
- 5-amino-1-(5-phospho-D-ribosyl)imidazole + ATP + CO2 + H2O => 5-amino-1-(5-phospho-D-ribosyl)imidazole-4-carboxylate + ADP + 2 H+ + Phosphate in the cytosol. Phosphoribosylaminoimidazole carboxylase  ATP dependent, encoded by LF_bin_16_GM001336.
- ATP + Glycine + 5-Phospho-beta-D-ribosylamine <=> ADP + N1-(5-Phospho-D-ribosyl)glycinamide + H+ + Phosphate in the cytosol. Phosphoribosylamine---glycine ligase (EC 6.3.4.13), encoded by LF_bin_16_GM001337.

IMP Biosynthesis
- 5-amino-1-(5-phospho-D-ribosyl)imidazole + CO2 <=> 5-amino-1-(5-phospho-D-ribosyl)imidazole-4-carboxylate + H+ in the cytosol. Phosphoribosylaminoimidazole carboxylase (EC 4.1.1.21), encoded by LF_bin_16_GM001336.

Stickland Reaction
- 2-Oxoglutarate + D-Alanine <=> D-Glutamate + Pyruvate in the cytosol. D-alanine transaminase (EC 2.6.1.21), encoded by LF_bin_16_GM001558.

Glycerolipid metabolism
- D-Glyceraldehyde + H+ + NADPH <=> Glycerol + NADP+ in the cytosol. Alcohol dehydrogenase  glycerol  NADP (EC 1.1.1.2, 1.1.1.21, 1.1.1.372, 1.1.1.72), encoded by LF_bin_16_GM001349.

Sulfur metabolism
- Aminoacetaldehyde + H2O + NAD+ <=> Glycine + 2 H+ + NADH in the cytosol. Aminoacetaldehyde oxidation, no gene assigned.

Ubiquinone Biosynthesis
- 2-Demethylmenaquinone 8 + S-Adenosyl-L-methionine + H+ => S-Adenosyl-L-homocysteine + Menaquinol 8 in the cytosol. S-adenosylmethione:2-demthylmenaquinone methyltransferase (menaquinone 8), no gene assigned.

Cofactor and Prosthetic Group Biosynthesis, Pantothenate and CoA Biosynthesis
- ATP + H+ + Pantetheine 4'-phosphate => Dephospho-CoA + Diphosphate in the cytosol. ATP:pantetheine-4'-phosphate adenylyltransferase (EC 2.7.7.3), encoded by LF_bin_16_GM000725.

Alanine, aspartate and glutamate metabolism
- L-Aspartate + H+ => L-Alanine + CO2 in the cytosol. Aspartate 4-decarboxylase (EC 4.1.1.12), encoded by LF_bin_16_GM001601.

Nicotinate and nicotinamide metabolism
- L-Aspartate + NAD+ => 2 H+ + Iminoaspartate + NADH in the cytosol. L-aspartate oxidase (EC 1.4.1.21), no gene assigned.
- H+ + Nicotinate + 5-Phospho-alpha-D-ribose 1-diphosphate <=> Nicotinate D-ribonucleotide + Diphosphate in the cytosol. NAPRTase (rev) (EC 2.4.2.11), no gene assigned.

Aromatic Compound degradation
- ATP + Benzoate + CoA + 4 H+ => AMP + Benzoyl-CoA + Diphosphate in the cytosol. Benzoate CoA ligase (EC 6.2.1.25), no gene assigned.
- CoA + 4 H+ + O-Succinylbenzoyl-CoA <=> Benzoyl-CoA + Succinyl-CoA in the cytosol. Benzoylsuccinyl-CoA thiolase, no gene assigned.

Membrane bioenergetics
- 4 H+ [cytosol] + Menaquinol 7 [cytosol] + 0.5 O2 [cytosol] => H2O [cytosol] + 4 H+ [extracellular space] + Menaquinone 7 [cytosol]. Menauinol oxidase  72 protons, no gene assigned.

Alternate Carbon and Nitrogen source, D Amino acids Metabolism
- FAD + H2O + D-Serine => FADH2 + Hydroxypyruvate + Ammonium in the cytosol. D Amino acid dehydrogenase  ser D, no gene assigned.

Fatty Acid Degradation
- ATP + CoA + Tetradecanoate (n-C14:0) => AMP + Diphosphate + Tetradecanoyl-CoA (n-C14:0CoA) in the cytosol. Fatty acid  CoA ligase  tetradecanoate, encoded by LF_bin_16_GM001448.

Energy Metabolism
- FADH2 + Menaquinone 8 => FAD + Menaquinol 8 in the cytosol. Menaquinone:FAD oxidoreductase, encoded by LF_bin_16_GM000160.

Iron uptake and metabolism
- 2 Citrate + Iron (Fe3+) <=> Fe(III)dicitrate in the cytosol. Ferric dicitrate chelation, spontaneous (no gene).
- Iron (Fe3+) + Pyoverdine P putida specific <=> Ferrypyoverdine P putida KT2440 specific in the extracellular space. Ferripyoverdine complex formation  P putida KT2440 specific, spontaneous (no gene).

Cholesterol metabolism
- Farnesyl diphosphate + Isopentenyl diphosphate => Geranylgeranyl diphosphate + Diphosphate in the cytosol. Farnesyltranstransferase (EC 2.5.1.29), encoded by LF_bin_16_GM000432.

One carbon pool by folate
- S Aminomethyldihydrolipoylprotein CH6NS2X + 5,6,7,8-Tetrahydrofolate => Dihydrolipolprotein H2S2X + 5,10-Methylenetetrahydrofolate + Ammonium in the cytosol. Glycine cleavage complex (EC 2.1.2.10), no gene assigned.
- Reduced ferredoxin + 3 H+ + 5,10-Methylenetetrahydrofolate => 5-Methyltetrahydrofolate + Oxidized ferredoxin in the cytosol. MRF, encoded by LF_bin_16_GM001324.

Glutamate metabolism
- L-Glutamine + H2O => L-Glutamate + Ammonium in the cytosol. Glutaminase (EC 1.4.1.13, 1.4.7.1, 3.5.1.2, 3.5.1.38, 4.3.3.6, 6.3.4.2, 6.3.5.2, 6.3.5.4, 6.3.5.5), encoded by LF_bin_16_GM000259.
- L-Glutamate + H2O + NAD+ <=> 2-Oxoglutarate + H+ + NADH + Ammonium in the cytosol. Glutamate dehydrogenase  NAD (EC 1.4.1.2, 1.4.1.3, 1.4.1.4), encoded by LF_bin_16_GM001172.

Glyoxylate and dicarboxylate metabolism
- Glycolate + O2 => Glyoxylate + Hydrogen peroxide in the cytosol. Glycolate oxidase (EC 1.1.3.15), encoded by LF_bin_16_GM000897.

Photorespiration/Glyoxylate Degredation
- Glyoxylate + H+ + NADH + Ammonium => Glycine + H2O + NAD+ in the cytosol. Gylcine dehydrogenase (deamidating), encoded by LF_bin_16_GM000836.

Riboflavin metabolism
- GTP + 3 H2O => 2 5 Diamino 6 hydroxy 4 5 phosphoribosylamino pyrimidine + Formate + 2 H+ + Diphosphate in the cytosol. GTP cyclohydrolase II, encoded by LF_bin_16_GM000740.

Transport, ABC system
- ATP [cytosol] + H2O [cytosol] + L-Homocysteine [periplasm] => ADP [cytosol] + H+ [cytosol] + L-Homocysteine [cytosol] + Phosphate [cytosol]. L hcys L transport via ABC system  periplasm, no gene assigned.

Citrate cycle (TCA cycle)
- Isocitrate + NAD+ <=> 2-Oxoglutarate + CO2 + NADH in the cytosol. Isocitrate dehydrogenase (NAD) (EC 1.1.1.286, 1.1.1.41), encoded by LF_bin_16_GM001391.

Amino acid metabolism: Valine, Leucine and Isoleucine biosynthesis
- (S)-2-Aceto-2-hydroxybutanoate => (R)-3-Hydroxy-3-methyl-2-oxopentanoate in the cytosol. Ketol-acid reductoisomerase, no gene assigned.
- (R)-3-Hydroxy-3-methyl-2-oxopentanoate + H+ + NADPH => (R)-2,3-Dihydroxy-3-methylpentanoate + NADP+ in the cytosol. Ketol-acid reductoisomerase, (R)-2,3-Dihydroxy-3-methylpentanoate forming, no gene assigned.

Fatty acid synthesis
- Acetyl-CoA + 22 H+ + 8 Malonyl CoA + 15 NADPH => 8 CO2 + 9 CoA + 7 H2O + 15 NADP+ + Octadecenoate (n-C18:1) in the cytosol. B-ketoacyl synthetase (n-C18:1), encoded by LF_bin_16_GM000778 and LF_bin_16_GM000780.
- Acetyl-CoA + 19 H+ + 7 Malonyl CoA + 13 NADPH => 7 CO2 + 8 CoA + 6 H2O + Hexadecenoate (n-C16:1) + 13 NADP+ in the cytosol. B-ketoacyl synthetase (n-C16:1), encoded by LF_bin_16_GM000778 and LF_bin_16_GM000780.

Lipids
- Acetyl-CoA + 17 H+ + 6 Malonyl CoA + 12 NADPH => 6 CO2 + 7 CoA + 5 H2O + 12 NADP+ + Tetradecanoate (n-C14:0) in the cytosol. B-ketoacyl synthetase (n-C14:0) (EC 2.3.1.41), encoded by LF_bin_16_GM000778 and LF_bin_16_GM000780.

Fatty acid elongation
- Acetyl-CoA + 20 H+ + 7 Malonyl CoA + 14 NADPH => 7 CO2 + 8 CoA + 6 H2O + Hexadecanoate (n-C16:0) + 14 NADP+ in the cytosol. B-ketoacyl synthetase (palmitate, n-C16:0) (EC 2.3.1.41, 2.3.1.85), encoded by LF_bin_16_GM000780 or (LF_bin_16_GM000778 and LF_bin_16_GM000780).

Cofactor and Prosthetic Group Biosynthesis, Terpenoid backbone biosynthesis
- 2-C-methyl-D-erythritol 4-phosphate + CTP + H+ => 4-(cytidine 5'-diphospho)-2-C-methyl-D-erythritol + Diphosphate in the cytosol. 2-C-methyl-D-erythritol 4-phosphate cytidylyltransferase, no gene assigned.

Cysteine and methionine metabolism
- L-Methionine <=> D-Methionine in the cytosol. METRR, encoded by LF_bin_16_GM001342.

Other
- H+ + Ammonia <=> Ammonium in the cytosol. Ammomnium proton dissociation, spontaneous (no gene).

NAD Metabolism
- H2O + NMN => Phosphate + N Ribosylnicotinamide in the cytosol. Nicotinamide ribonucleotide phosphohydrolase (EC 3.1.3.-, 3.1.3.5), encoded by LF_bin_16_GM000588.
- H2O + Nicotinate D-ribonucleotide => Nicotinate D-ribonucleoside + Phosphate in the cytosol. 5'-nucleotidase (EC 3.1.3.-, 3.1.3.5), encoded by LF_bin_16_GM000588.

Biomass and maintenance functions
- ATP + H2O => ADP + H+ + Phosphate in the cytosol. Nucleoside-triphosphatase (ATP) (EC 3.6.1.15, 3.6.1.3, 3.6.1.5, 3.6.1.8, 3.6.3.1, 3.6.3.10, 3.6.3.11, 3.6.3.12, 3.6.3.14, 3.6.3.15, 3.6.3.16, 3.6.3.17, 3.6.3.18, 3.6.3.19, 3.6.3.2, 3.6.3.20, 3.6.3.21, 3.6.3.22, 3.6.3.23, 3.6.3.24, 3.6.3.25, 3.6.3.26, 3.6.3.27, 3.6.3.28, 3.6.3.29, 3.6.3.3, 3.6.3.30, 3.6.3.31, 3.6.3.32, 3.6.3.33, 3.6.3.34, 3.6.3.35, 3.6.3.36, 3.6.3.37, 3.6.3.38, 3.6.3.39, 3.6.3.4, 3.6.3.40, 3.6.3.41, 3.6.3.42, 3.6.3.43, 3.6.3.44, 3.6.3.46, 3.6.3.47, 3.6.3.48, 3.6.3.49, 3.6.3.5, 3.6.3.50, 3.6.3.51, 3.6.3.52, 3.6.3.53, 3.6.3.54, 3.6.3.6, 3.6.3.7, 3.6.3.8, 3.6.3.9, 3.6.4.1, 3.6.4.10, 3.6.4.11, 3.6.4.12, 3.6.4.13, 3.6.4.2, 3.6.4.3, 3.6.4.4, 3.6.4.5, 3.6.4.6, 3.6.4.7, 3.6.4.8, 3.6.4.9), encoded by LF_bin_16_GM001168.
- ATP + H2O => ADP + H+ + Phosphate in the cytosol. ATP maintenance requirement (EC 3.6.1.15, 3.6.1.3, 3.6.1.5), no gene assigned.

Valine, leucine and isoleucine degradation
- 4-Methyl-2-oxopentanoate + CoA + NAD+ <=> CO2 + Isovaleryl-CoA + NADH in the cytosol. 2-oxoisovalerate dehydrogenase (acylating; 4-methyl-2-oxopentaoate) (EC 1.2.1.25), encoded by LF_bin_16_GM001488.

Glycolysis
- CoA + FMN C17H19N4O9P + H+ + Pyruvate => Acetyl-CoA + CO2 + Reduced FMN in the cytosol. PDH2, encoded by LF_bin_16_GM000837.

Gluconeogenesis
- H+ + Lipoamide + Pyruvate => S-Acetyldihydrolipoamide + CO2 in the cytosol. Pyruvate dehydrogenase (lipoamide) (EC 1.2.4.1), no gene assigned.
- S-Acetyldihydrolipoamide + CoA <=> Acetyl-CoA + Dihydrolipoamide in the cytosol. Pyruvate dehydrogenase (dihydrolipoamide) reversible (EC 2.3.1.12, 2.3.1.168), no gene assigned.

TCA cycle
- Dihydrolipoamide + NAD+ => H+ + Lipoamide + NADH in the cytosol. Pyruvate dehydrogenase (dihydrolipoamide dehydrogenase) reversible (EC 1.8.1.4), encoded by LF_bin_16_GM001488.

Anaplerotic Reactions
- H2O + Diphosphate => H+ + 2 Phosphate in the cytosol. Inorganic diphosphatase (EC 3.6.1.1), encoded by LF_bin_16_GM000519 or LF_bin_16_GM000892 or LF_bin_16_GM000976.
- H2O + Inorganic triphosphate => H+ + Phosphate + Diphosphate in the cytosol. Inorganic triphosphatase (EC 3.6.1.25), encoded by LF_bin_16_GM000892 or LF_bin_16_GM000976.

Translation
- Alpha-D-Ribose 5-phosphate + Uracil => H2O + Pseudouridine 5 phosphate in the cytosol. Pseudouridylate synthase, encoded by LF_bin_16_GM000351.

Carbohydrate Metabolism
- ATP + D-Ribose => ADP + Alpha-D-Ribose 5-phosphate + H+ in the cytosol. Ribokinase reversible, no gene assigned.

Oxidoreduction of electron transfer metabolites
- H+ + NADPH + Succinyl-CoA <=> CoA + NADP+ + Succinic semialdehyde in the cytosol. Succinyl-coA reductase (NADPH) (EC 1.2.1.76), no gene assigned.

Energy Production and Conversion
- FAD + 2 H+ + Menaquinone 7 + Succinate => FADH2 + Fumarate + Menaquinol 7 in the cytosol. Succinate dehydrogenase dehydrogenase (menaquinone 8 as acceptor), no gene assigned.

Phosphate and sulfur
- 3 H2O + Hydrogen sulfide + 3 NADP+ <=> 5 H+ + 3 NADPH + Sulfite in the cytosol. Sulfite reductase  NADPH2 (EC 1.8.1.2), no gene assigned.

Nucleotide interconversion
- DUMP + Reduced FMN + 5,10-Methylenetetrahydrofolate => DTMP + FMN C17H19N4O9P + 5,6,7,8-Tetrahydrofolate in the cytosol. TMDSf (EC 2.1.1.45), no gene assigned.

Tryptophan metabolism
- 2-Oxoglutarate + L-Tryptophan <=> L-Glutamate + Indolepyruvate in the cytosol. Tryptophan transaminase (EC 2.6.1.27), encoded by LF_bin_16_GM000858.

Aminosugar metabolism
- H2O + UDP-N-acetyl-D-glucosamine <=> N-Acetyl-D-mannosamine + H+ + UDP in the cytosol. UDP-N-acetyl-D-glucosamine 2-epimerase (Hydrolysis) (EC 3.2.1.183, 5.1.3.14, 5.1.3.7), encoded by LF_bin_16_GM001432.

Cell Wall/Membrane/Envelope Metabolism
- N-Acetyl-D-glucosamine 1-phosphate + UTP + H+ => Diphosphate + UDP-N-acetyl-D-glucosamine in the cytosol. UDP-N-acetylglucosamine diphosphorylase, encoded by LF_bin_16_GM000008.

Amino sugar and nucleotide sugar metabolism
- H+ + NADH + UDP-N-acetyl-3-O-(1-carboxyvinyl)-D-glucosamine => NAD+ + UDP-N-acetylmuramate in the cytosol. UAGHD, encoded by LF_bin_16_GM000305.